Methylacidiphylum fumariolicum Pic - GEMv1.0.2 (asaldivar93/teaching_m_models): Exchange and demand reactions
Organism: an organism or community that the file does not name
39 reactions.

Boundary reactions, cytosol, both ways: cob(III)alamin.
Boundary reactions, cytosol, leaves the system: Biomass: total.
Boundary reactions, periplasm, leaves the system: cytochrome c554.
Boundary reactions, periplasm, both ways: cytochrome c554.
Boundary reactions, extracellular, both ways: methane; ammonium; dioxygen; H2O; H+; phosphate; sulfate; Fe2+; Mg2+; K+; Na+; Zn2+; molybdate; Copper; Cobalt; Calcium; Chloride; Manganese.
Boundary reactions, extracellular, leaves the system: propane; propan-2-ol; Acetone; H2; N2; CO2; carbon monoxide; formate; succinate; 2-oxoglutarate; acetate; pyruvate; (S)-lactate; ethanol; nitrite; Nitric oxide; Nitrous oxide.